beta-Alanine metabolism in Micromonospora aurantiaca ATCC 27029
Subsystem of KBase model GCF_000145235.1, a genome-scale metabolic model of Micromonospora aurantiaca ATCC 27029. It holds 6 reactions and 22 genes.
The model file names no subsystems; reactions are grouped by the subsystem or pathway that their identifiers have in BiGG, VMH, KEGG or MetaCyc, so a group may be only a fragment of its pathway.

1. 3-Oxopropanoate:NAD+ oxidoreductase (decarboxylating, CoA-acetylating), EC 1.2.1.18, 1.2.1.27
   NAD + CoA + 3-Oxopropanoate ⇌ NADH + CO2 + Acetyl-CoA  (cytosol)
   Genes: MICAU_RS25325
   KEGG R00705

2. L-Alanine:3-oxopropanoate aminotransferase, EC 2.6.1.18
   L-Alanine + 3-Oxopropanoate ⇌ Pyruvate + beta-Alanine  (cytosol)
   Genes: MICAU_RS04805
   KEGG R00907

3. 3-aminopropanal:NAD+ oxidoreductase, EC 1.2.1.-, 1.2.1.19, 1.2.1.3
   NADH + 2 H+ + beta-Alanine ⇌ H2O + NAD + 3-Aminopropanal  (cytosol)
   Genes: MICAU_RS04870 and MICAU_RS25380 and MICAU_RS04010 and MICAU_RS11370 and MICAU_RS11060 and MICAU_RS04920 and MICAU_RS10720 and MICAU_RS04005
   KEGG R00904

4. (R)-Pantoate:beta-alanine ligase (AMP-forming), EC 6.3.2.1
   ATP + beta-Alanine + Pantoate → PPi + AMP + 2 H+ + PAN  (cytosol)
   Genes: MICAU_RS29220
   KEGG R02473

5. 3-Hydroxypropionyl-CoA hydro-lyase, EC 4.2.1.116, 4.2.1.17
   3-Hydroxypropanoyl-CoA ⇌ H2O + Acrylyl-CoA  (cytosol)
   Genes: MICAU_RS28895 and MICAU_RS18755 and MICAU_RS18810 and MICAU_RS06250 and MICAU_RS01270 and MICAU_RS08090 and MICAU_RS21425 and MICAU_RS01155 and MICAU_RS10730 and MICAU_RS03290
   KEGG R03045

6. L-aspartate 1-carboxy-lyase (beta-alanine-forming), EC 4.1.1.11, 4.1.1.15
   L-Aspartate + H+ → CO2 + beta-Alanine  (cytosol)
   Genes: MICAU_RS29215
   KEGG R00489